Oscillatoria-nigro-viridis (paromita98/RECONSTRUCTION-OF-GENOME-SCALE-METABOLIC-MODEL): SO4ASSIM-PWY2
Organism: an organism or community that the file does not name
10 reactions and 3 genes.

1. ATP:sulfate adenylyltransferase, EC 2.7.7.4
   ATP + Sulfate <=> PPi + APS  (cytosol)
   Genes: NC_019729_1_4205112_4203982
   KEGG R00529; MetaNetX MNXR104240

2. ATP:adenylylsulfate 3'-phosphotransferase, EC 2.7.1.25
   ATP + APS => H+ + ADP + 3-phosphoadenylylsulfate  (cytosol)
   Genes: NC_019729_1_162634_162116
   KEGG R00509; MetaNetX MNXR95159

3. 3'-Phospho-5'-adenylyl sulfate 3'-phosphohydrolase, EC 3.1.3.7
   H2O + 3-phosphoadenylylsulfate => Phosphate + APS  (cytosol)
   KEGG R00508; MetaNetX MNXR96322

4. adenosine 3',5'-bisphosphate,sulfite:oxidized-thioredoxin oxidoreductase (3'-phosphoadenosine-5'-phosphosulfate -forming), EC 1.8.4.8
   3-phosphoadenylylsulfate + trdrd => H+ + Adenosine 3-5-bisphosphate + Sulfite + trdox  (cytosol)
   KEGG R02021; MetaNetX MNXR102376

5. Adenosine 3',5'-bisphosphate 3'-phosphohydrolase, EC 3.1.3.7
   H2O + Adenosine 3-5-bisphosphate => Phosphate + AMP  (cytosol)
   KEGG R00188; MetaNetX MNXR96321

6. hydrogen-sulfide:NADP+ oxidoreductase, EC 1.8.1.2
   3 H+ + 3 NADPH + Sulfite => 3 H2O + 3 NADP + H2S  (cytosol)
   Genes: NC_019729_1_180005_178326
   KEGG R00858; MetaNetX MNXR104650

7. phosphoadenylyl-sulfate reductase (glutaredoxin), EC 1.8.4.8
   3-phosphoadenylylsulfate + glutaredoxin (reduced) => H+ + Adenosine 3-5-bisphosphate + Sulfite + glutaredoxin (oxidized)  (cytosol)

8. Hydrogen selenide:NADP+ oxidoreductase, EC 1.8.1.2
   3 H2O + 4 NADP + Selenide <=> 2 H+ + 4 NADPH + Selenite  (cytosol)
   Genes: NC_019729_1_180005_178326

9. ATP:selenate adenylyltransferase, EC 2.7.7.4
   ATP + Selenate => PPi + H+ + Adenylylselenate  (cytosol)
   Genes: NC_019729_1_4205112_4203982
   KEGG R04929; MetaNetX MNXR109227

10. ATP:adenylylsulfate 3'-phosphotransferase, EC 2.7.1.25
   ATP + Adenylylselenate => H+ + ADP + 3'-Phosphoadenylylselenate  (cytosol)
   Genes: NC_019729_1_162634_162116
   KEGG R04928; MetaNetX MNXR109226